ATP-driven transport in an organism or community that the file does not name
Subsystem of SRR9220692.asm1 (Gibbons-Lab/2021_microbiome_course_data), a genome-scale metabolic model of an organism or community that the file does not name. It holds 12 reactions and 16 genes.
The model file names no subsystems; reactions are grouped by the subsystem or pathway that their identifiers have in BiGG, VMH, KEGG or MetaCyc, so a group may be only a fragment of its pathway.

1. L-arginine transport via ABC system, EC 3.6.3.21
   L-Arginine [extracellular space] + ATP [cytosol] + H2O [cytosol] => ADP [cytosol] + L-Arginine [cytosol] + H+ [cytosol] + Phosphate [cytosol]
   Genes: k141_19_126 or k141_19_127 or k141_19_349 or k141_20_2 or k141_20_3 or (k141_19_126 and k141_19_127) or (k141_19_126 and k141_19_127 and k141_19_129)

2. L-asparagine transport via ABC system
   L-Asparagine [extracellular space] + ATP [cytosol] + H2O [cytosol] => ADP [cytosol] + L-Asparagine [cytosol] + H+ [cytosol] + Phosphate [cytosol]
   Genes: k141_19_126 or k141_19_127 or k141_19_349 or k141_20_2 or k141_20_3

3. Glycine transport via ABC system
   ATP [cytosol] + Glycine [extracellular space] + H2O [cytosol] => ADP [cytosol] + Glycine [cytosol] + H+ [cytosol] + Phosphate [cytosol]
   Genes: k141_19_126 or k141_19_127 or k141_19_349 or k141_20_2 or k141_20_3

4. L-lysine transport via ABC system, EC 3.6.3.21
   ATP [cytosol] + H2O [cytosol] + L-Lysine [extracellular space] => ADP [cytosol] + H+ [cytosol] + L-Lysine [cytosol] + Phosphate [cytosol]
   Genes: k141_19_126 or k141_19_127 or k141_19_34 or k141_19_349 or k141_20_2 or k141_20_3

5. NAabc
   ATP [cytosol] + H2O [cytosol] + Sodium [extracellular space] => ADP [cytosol] + H+ [cytosol] + Sodium [cytosol] + Phosphate [cytosol]
   Genes: k141_13_74 or k141_13_81

6. NO3abc
   ATP [cytosol] + H2O [cytosol] + Nitrate [extracellular space] => ADP [cytosol] + H+ [cytosol] + Nitrate [cytosol] + Phosphate [cytosol]
   Genes: k141_13_191

7. PHEabc
   ATP [cytosol] + H2O [cytosol] + L-Phenylalanine [extracellular space] => ADP [cytosol] + H+ [cytosol] + L-Phenylalanine [cytosol] + Phosphate [cytosol]
   Genes: k141_19_126 or k141_19_127 or k141_19_349 or k141_20_2 or k141_20_3

8. Raffinose transport via ABC system (import)
   ATP [cytosol] + H2O [cytosol] + Raffinose [extracellular space] => ADP [cytosol] + H+ [cytosol] + Phosphate [cytosol] + Raffinose [cytosol]
   Genes: k141_12_28 and k141_12_29

9. L-serine transport via ABC system
   ATP [cytosol] + H2O [cytosol] + L-Serine [extracellular space] => ADP [cytosol] + H+ [cytosol] + Phosphate [cytosol] + L-Serine [cytosol]
   Genes: k141_19_126 or k141_19_127 or k141_19_349 or k141_20_2 or k141_20_3

10. L-threonine transport via ABC system
   ATP [cytosol] + H2O [cytosol] + L-Threonine [extracellular space] => ADP [cytosol] + H+ [cytosol] + Phosphate [cytosol] + L-Threonine [cytosol]
   Genes: k141_19_126 or k141_19_127 or k141_19_349 or k141_20_2 or k141_20_3 or (k141_2_18 and k141_2_19 and k141_2_20 and k141_2_21)

11. TRPabc
   ATP [cytosol] + H2O [cytosol] + L-Tryptophan [extracellular space] => ADP [cytosol] + H+ [cytosol] + Phosphate [cytosol] + L-Tryptophan [cytosol]
   Genes: k141_19_126 or k141_19_127 or k141_19_349 or k141_20_2 or k141_20_3

12. TYRabc
   ATP [cytosol] + H2O [cytosol] + L-Tyrosine [extracellular space] => ADP [cytosol] + H+ [cytosol] + Phosphate [cytosol] + L-Tyrosine [cytosol]
   Genes: k141_19_126 or k141_19_127 or k141_19_349 or k141_20_2 or k141_20_3

Genes: k141_19_126, k141_19_127, k141_19_349, k141_20_2, k141_20_3, k141_19_129, k141_19_34, k141_13_74, k141_13_81, k141_13_191, k141_12_28, k141_12_29, k141_2_18, k141_2_19, k141_2_20, k141_2_21